A KEGG organism pathway
Organism: Paenibacillus sp. FSL H7-0737 (Prokaryotes > Bacteria > Bacilli > Paenibacillus)
Derived from the reference map by orthology, which does not show that the pathway is active here.

[Reaction sequence 1]
(1) L-Valine <=> 3-Methyl-2-oxobutanoic acid. L-Valine + 2-Oxoglutarate <=> 3-Methyl-2-oxobutanoic acid + L-Glutamate (R01214, EC 2.6.1.42). Catalysed by branched-chain amino acid aminotransferase: H70737_24110.
(2) 3-Methyl-2-oxobutanoic acid => 2-Dehydropantoate. 5,10-Methylenetetrahydrofolate + 3-Methyl-2-oxobutanoic acid + H2O <=> Tetrahydrofolate + 2-Dehydropantoate (R01226, EC 2.1.2.11). Catalysed by 3-methyl-2-oxobutanoate hydroxymethyltransferase: H70737_20945.
(3) 2-Dehydropantoate <=> (R)-Pantoate. (R)-Pantoate + NADP+ <=> 2-Dehydropantoate + NADPH + H+ (R02472, EC 1.1.1.169). Catalysed by 2-dehydropantoate 2-reductase: H70737_10375, H70737_16455, H70737_23225.
(4) New starting compound: L-Aspartate => beta-Alanine. L-Aspartate <=> beta-Alanine + CO2 (R00489, EC 4.1.1.11). Catalysed by aspartate 1-decarboxylase: H70737_20935.
(5) (R)-Pantoate + beta-Alanine => Pantothenate. ATP + (R)-Pantoate + beta-Alanine <=> AMP + Diphosphate + Pantothenate (R02473, EC 6.3.2.1). Catalysed by pantoate--beta-alanine ligase: H70737_20940.

[Reaction sequence 2]
(1) Pantothenate => D-4'-Phosphopantothenate. ATP + Pantothenate <=> ADP + D-4'-Phosphopantothenate (R03018, EC 2.7.1.33). Catalysed by type I pantothenate kinase: H70737_09485; type III pantothenate kinase: H70737_00375.
(2) D-4'-Phosphopantothenate => (R)-4'-Phosphopantothenoyl-L-cysteine. CTP + D-4'-Phosphopantothenate + L-Cysteine <=> CMP + Diphosphate + (R)-4'-Phosphopantothenoyl-L-cysteine (R04231, EC 6.3.2.5). Catalysed by phosphopantothenoylcysteine decarboxylase / phosphopantothenate---cysteine ligase: H70737_11940.
(3) (R)-4'-Phosphopantothenoyl-L-cysteine => Pantetheine 4'-phosphate. (R)-4'-Phosphopantothenoyl-L-cysteine <=> Pantetheine 4'-phosphate + CO2 (R03269, EC 4.1.1.36). Catalysed by phosphopantothenoylcysteine decarboxylase / phosphopantothenate---cysteine ligase: H70737_11940.
(4) Pantetheine 4'-phosphate <=> Dephospho-CoA. ATP + Pantetheine 4'-phosphate <=> Diphosphate + Dephospho-CoA (R03035, EC 2.7.7.3). Catalysed by pantetheine-phosphate adenylyltransferase: coaD (H70737_12905).
(5) Dephospho-CoA => CoA. ATP + Dephospho-CoA <=> ADP + CoA (R00130, EC 2.7.1.24). Catalysed by dephospho-CoA kinase: H70737_09275.

[Reaction sequence 3]
(1) Uracil <=> 5,6-Dihydrouracil. 5,6-Dihydrouracil + NAD+ <=> Uracil + NADH + H+ (R00977, EC 1.3.1.1). Catalysed by dihydropyrimidine dehydrogenase (NAD+) subunit PreT: H70737_28950; dihydropyrimidine dehydrogenase (NAD+) subunit PreA: H70737_28945.
(2) 5,6-Dihydrouracil => 3-Ureidopropionate. 5,6-Dihydrouracil + H2O <=> 3-Ureidopropionate (R02269, EC 3.5.2.2). Catalysed by dihydropyrimidinase: H70737_28940.
(3) 3-Ureidopropionate => beta-Alanine. 3-Ureidopropionate + H2O <=> beta-Alanine + CO2 + Ammonia (R00905, EC 3.5.1.6). Catalysed by beta-ureidopropionase / N-carbamoyl-L-amino-acid hydrolase: H70737_01355.
(4) New starting compound: Thymine => (R)-5,6-Dihydrothymine. (R)-5,6-Dihydrothymine + NAD+ <=> Thymine + NADH + H+ (R11026, EC 1.3.1.1). Catalysed by dihydropyrimidine dehydrogenase (NAD+) subunit PreT: H70737_28950; dihydropyrimidine dehydrogenase (NAD+) subunit PreA: H70737_28945.
(5) (R)-5,6-Dihydrothymine => (R)-3-Ureidoisobutyrate. (R)-5,6-Dihydrothymine + H2O <=> (R)-3-Ureidoisobutyrate (R03055, EC 3.5.2.2). Catalysed by dihydropyrimidinase: H70737_28940.
(6) (R)-3-Ureidoisobutyrate => (R)-3-Amino-2-methylpropanoate. (R)-3-Ureidoisobutyrate + H2O <=> (R)-3-Amino-2-methylpropanoate + CO2 + Ammonia (R04666, EC 3.5.1.6). Catalysed by beta-ureidopropionase / N-carbamoyl-L-amino-acid hydrolase: H70737_01355.

[Further reactions]
3-Aminopropanal => beta-Alanine. 3-Aminopropanal + NAD+ + H2O <=> beta-Alanine + NADH + H+ (R00904, EC 1.2.1.3). Catalysed by aldehyde dehydrogenase (NAD+): H70737_29110.
CoA + Apo-[acyl-carrier protein] => Acyl-carrier protein + Adenosine 3',5'-bisphosphate. CoA + Apo-[acyl-carrier protein] <=> Adenosine 3',5'-bisphosphate + Acyl-carrier protein (R01625, EC 2.7.8.7). Catalysed by holo-[acyl-carrier protein] synthase: H70737_03015.
Pyruvate => (S)-2-Acetolactate. (S)-2-Acetolactate + CO2 <=> 2 Pyruvate (R00226, EC 2.2.1.6). Catalysed by acetolactate synthase I/II/III large subunit: H70737_06595, H70737_21310; acetolactate synthase I/III small subunit: H70737_06600.
(S)-2-Acetolactate => (R)-2,3-Dihydroxy-3-methylbutanoate. (R)-2,3-Dihydroxy-3-methylbutanoate + NADP+ <=> (S)-2-Acetolactate + NADPH + H+ (R04439, EC 1.1.1.86). Catalysed by ketol-acid reductoisomerase: H70737_06605.
(R)-2,3-Dihydroxy-3-methylbutanoate => 3-Methyl-2-oxobutanoic acid. (R)-2,3-Dihydroxy-3-methylbutanoate <=> 3-Methyl-2-oxobutanoic acid + H2O (R04441, EC 4.2.1.9). Catalysed by dihydroxy-acid dehydratase: H70737_07940.
Pantetheine => Pantetheine 4'-phosphate. ATP + Pantetheine <=> ADP + Pantetheine 4'-phosphate (R02971, EC 2.7.1.33). Catalysed by type I pantothenate kinase: H70737_09485; type III pantothenate kinase: H70737_00375.
N-((R)-Pantothenoyl)-L-cysteine => (R)-4'-Phosphopantothenoyl-L-cysteine. ATP + N-((R)-Pantothenoyl)-L-cysteine <=> ADP + (R)-4'-Phosphopantothenoyl-L-cysteine (R04391, EC 2.7.1.33). Catalysed by type I pantothenate kinase: H70737_09485; type III pantothenate kinase: H70737_00375.

This pathway is Pantothenate and CoA biosynthesis - Paenibacillus sp. FSL H7-0737.
KEGG pathway paej00770
Class: Metabolism > Metabolism of cofactors and vitamins

[Modules complete in this genome]
Valine/isoleucine biosynthesis, pyruvate => valine / 2-oxobutanoate => isoleucine (M00019)
Pyrimidine degradation, uracil => beta-alanine, thymine => 3-aminoisobutanoate (M00046)
Pantothenate biosynthesis, valine/L-aspartate => pantothenate (M00119)
Coenzyme A biosynthesis, pantothenate => CoA (M00120)
